One subsystem of Path2Models BMID000000141395, a genome-scale metabolic model of Methylobacterium extorquens (strain PA1): 27 reactions and 39 genes.
The model assigns no subsystems; reactions are grouped by the KEGG pathway of their KEGG reaction, so a group may be only a fragment of its pathway. Arrows are two-way because the pipeline did not curate directions.

- H(+) + crotonoyl-CoA(4-) + FADH2 <=> H(+) + butanoyl-CoA + FAD in the intracellular. Butanoyl-CoA:oxygen 2-oxidoreductase (EC 1.3.3.6, 1.3.8.1, 1.3.8.7, 1.3.99.-, 1.3.99.2, 1.3.99.3), encoded by Mext_4104 or Mext_4597.
- H(+) + NADH(2-) + crotonoyl-CoA(4-) <=> butanoyl-CoA + NAD(+) in the intracellular. Butanoyl-CoA:(acceptor) 2,3-oxidoreductase (EC 1.3.1.44, 1.3.8.1, 1.3.99.2), encoded by Mext_4104 or Mext_4597 or MetaCyc_GI32_293_MONOMER.
- H(+) + crotonoyl-CoA(4-) + NADPH <=> butanoyl-CoA + NADP(+) in the intracellular. butanoyl-CoA:NADP+ 2,3-oxidoreductase (EC 1.3.1.86), no gene assigned.
- CoA + butanoyl phosphate(2-) <=> butanoyl-CoA + phosphate in the intracellular. butanoyl-CoA:phosphate butanoyltransferase (EC 2.3.1.19), encoded by MetaCyc_GI32_52_MONOMER.
- 2 H(+) + succinate(2-) + NADPH <=> 4-oxobutanoate + H2O + NADP(+) in the intracellular. Succinate-semialdehyde:NADP+ oxidoreductase (EC 1.2.1.16, 1.2.1.79), encoded by Mext_4206.
- H(+) + acetoacetyl-CoA(4-) + NADPH <=> (S)-3-hydroxybutanoyl-CoA(4-) + NADP(+) in the intracellular. (S)-3-Hydroxybutanoyl-CoA:NADP+ oxidoreductase (EC 1.1.1.157, 1.1.1.35), encoded by Mext_1544 or Mext_3241.
- H(+) + NADH(2-) + acetoacetyl-CoA(4-) <=> (S)-3-hydroxybutanoyl-CoA(4-) + NAD(+) in the intracellular. (S)-3-Hydroxybutanoyl-CoA:NAD+ oxidoreductase (EC 1.1.1.157, 1.1.1.211, 1.1.1.35), encoded by Mext_3241 or Mext_1544.
- H2O + crotonoyl-CoA(4-) <=> (S)-3-hydroxybutanoyl-CoA(4-) in the intracellular. (S)-3-Hydroxybutanoyl-CoA hydro-lyase (EC 4.2.1.-, 4.2.1.116, 4.2.1.17, 4.2.1.55), encoded by Mext_3241 or Mext_4237 or MetaCyc_GI32_3662_MONOMER or MetaCyc_GI32_4294_MONOMER or MetaCyc_GI32_4496_MONOMER or MetaCyc_GI32_4711_MONOMER.
- (R)-3-hydroxybutanoyl-CoA(4-) <=> (S)-3-hydroxybutanoyl-CoA(4-) in the intracellular. (S)-3-Hydroxybutanoyl-CoA 3-epimerase (EC 5.1.2.3), encoded by Mext_3241.
- (R)-3-hydroxybutanoate + NAD(+) <=> H(+) + NADH(2-) + acetoacetate in the intracellular. (R)-3-Hydroxybutanoate:NAD+ oxidoreductase (EC 1.1.1.30), encoded by Mext_4730 or MetaCyc_GI32_4794_MONOMER.
- acetoacetate + succinyl-CoA(5-) <=> acetoacetyl-CoA(4-) + succinate(2-) in the intracellular. succinyl-CoA:acetoacetate CoA-transferase (EC 2.8.3.5), encoded by Mext_2919 or Mext_2920.
- CoA + acetoacetyl-CoA(4-) <=> 2 acetyl-CoA(4-) in the intracellular. Acetyl-CoA:acetyl-CoA C-acetyltransferase (EC 2.3.1.16, 2.3.1.9), encoded by Mext_3244 or Mext_3469.
- CoA + pyruvate <=> acetyl-CoA(4-) + formate in the intracellular. Acetyl-CoA:formate C-acetyltransferase (EC 1.97.1.4, 2.3.1.54), encoded by Mext_1648 or Mext_2786 or Mext_2787 or Mext_2789 or Mext_2790 or Mext_4080.
- H(+) + CO(2) + reduced ferredoxin + acetyl-CoA(4-) <=> CoA + oxidized ferredoxin + pyruvate in the intracellular. pyruvate:ferredoxin 2-oxidoreductase (CoA-acetylating) (EC 1.2.7.-, 1.2.7.1), encoded by Mext_1648 or Mext_2786 or Mext_2787 or Mext_2789 or Mext_2790 or Mext_4080.
- 4-oxobutanoate + L-alanine zwitterion <=> 4-aminobutanoate + pyruvate in the intracellular. 4-aminobutyrate transaminase (pyruvate dependent) (EC 2.6.1.-, 2.6.1.96), encoded by Mext_2908.
- 4-oxobutanoate + L-glutamate <=> 4-aminobutanoate + 2-oxoglutarate in the intracellular. 4-aminobutanoate:2-oxoglutarate aminotransferase (EC 2.6.1.19), encoded by Mext_2908.
- H(+) + 2 pyruvate <=> CO(2) + 2-acetyllactate in the intracellular. pyruvate:pyruvate acetaldehydetransferase (decarboxylating) (EC 2.2.1.6, 4.1.3.18), encoded by Mext_4600 or Mext_4864 or Mext_4866 or MetaCyc_GI32_4929_MONOMER or MetaCyc_GI32_4931_MONOMER.
- (R)-malate(2-) + NAD(+) <=> NADH(2-) + CO(2) + pyruvate in the intracellular. (R)-Malate:NAD+ oxidoreductase (decarboxylating) (EC 1.1.1.83), encoded by Mext_4687.
- 2 H(+) + NADH(2-) + succinate(2-) <=> 4-oxobutanoate + H2O + NAD(+) in the intracellular. Succinate-semialdehyde:NAD+ oxidoreductase (EC 1.2.1.16, 1.2.1.24), encoded by Mext_4206.
- H(+) + NADH(2-) + butanal <=> butan-1-ol + NAD(+) in the intracellular. R03544 (EC 1.1.1.-), no gene assigned.
- H(+) + butanal + NADPH <=> butan-1-ol + NADP(+) in the intracellular. R03545 (EC 1.1.1.-), no gene assigned.
- H(+) + acetoacetyl-CoA(4-) + NADPH <=> (R)-3-hydroxybutanoyl-CoA(4-) + NADP(+) in the intracellular. (R)-3-Hydroxybutanoyl-CoA:NADP+ oxidoreductase (EC 1.1.1.36), encoded by Mext_3470.
- CoA + poly(3-hydroxybutyrate) <=> (R)-3-hydroxybutanoyl-CoA(4-) in the intracellular. R04254 (EC 2.3.1.-), encoded by Mext_3093.
- H2O + crotonoyl-CoA(4-) <=> (R)-3-hydroxybutanoyl-CoA(4-) in the intracellular. (3R)-3-Hydroxybutanoyl-CoA hydro-lyase (EC 1.1.1.36, 4.2.1.55), no gene assigned.
- succinate(2-) + Ubiquinone <=> Ubiquinol + fumarate(2-) in the intracellular. Succinate:ubiquinone oxidoreductase (EC 1.3.5.1), encoded by Mext_3600 or Mext_3601 or Mext_3602 or Mext_3604.
- (R)-3-[(R)-3-hydroxybutanoyloxy]butanoate + Poly[(R)-3-hydroxybutanoate]x <=> H2O + poly(3-hydroxybutyrate) in the intracellular. R05118 (EC 3.1.1.75), encoded by Mext_0594.
- ATP + butyrate <=> butanoyl phosphate(2-) + ADP in the intracellular. ATP:butanoate 1-phosphotransferase (EC 2.7.2.7), encoded by MetaCyc_GI32_53_MONOMER.

Genes: Mext_4104, Mext_4597, Mext_3241, Mext_1544, Mext_4237, MetaCyc_GI32_3662_MONOMER, MetaCyc_GI32_4294_MONOMER, MetaCyc_GI32_4496_MONOMER, MetaCyc_GI32_4711_MONOMER, Mext_3244, Mext_3469, Mext_4730, MetaCyc_GI32_4794_MONOMER, Mext_2919, Mext_2920, Mext_4206, Mext_2908, Mext_4600, Mext_4864, Mext_4866, MetaCyc_GI32_4929_MONOMER, MetaCyc_GI32_4931_MONOMER, Mext_3470, Mext_3093, Mext_0594, MetaCyc_GI32_293_MONOMER, Mext_4687, Mext_1648, Mext_2786, Mext_2787, Mext_2789, Mext_2790, Mext_4080, Mext_3600, Mext_3601, Mext_3602, Mext_3604, MetaCyc_GI32_53_MONOMER, MetaCyc_GI32_52_MONOMER

Subsystem: Butanoate metabolism